One subsystem of AGORA2 Lachnoclostridium nov ERR1203939, a genome-scale metabolic model of Lachnoclostridium nov ERR1203939, version 2.01: 12 reactions and 21 genes.
Reactions are grouped by the subsystem they have in other AGORA2 strains.

reaction | equation | compartment | EC | gene rule | PMID
Carbamoyl-Phosphate Synthase (Glutamine-Hydrolysing) | 2 ATP + L-glutamine + H2O + Bicarbonate → 2 ADP + Carbamoyl phosphate + L-glutamate + 2 H+ + phosphate | cytoplasm | 6.3.5.5 | ERR1203939.contigs.RAST.CDS.3547 and (ERR1203939.contigs.RAST.CDS.2415 or ERR1203939.contigs.RAST.CDS.3548) | -
aspartate carbamoyltransferase | L-aspartate + Carbamoyl phosphate → N-Carbamoyl-L-aspartate + H+ + phosphate | cytoplasm | 2.1.3.2 | ERR1203939.contigs.RAST.CDS.3663 or ERR1203939.contigs.RAST.CDS.3662 | -
Dihydroorotase | (S)-dihydroorotate + H2O ⇌ N-Carbamoyl-L-aspartate + H+ | cytoplasm | 3.5.2.3 | ERR1203939.contigs.RAST.CDS.716 or ERR1203939.contigs.RAST.CDS.136 | -
CTP Synthase (Glutamine) | ATP + L-glutamine + H2O + UTP → ADP + CTP + L-glutamate + 2 H+ + phosphate | cytoplasm | 6.3.4.2 | ERR1203939.contigs.RAST.CDS.911 | -
dihydoorotic acid dehydrogenase (quinone8) | (S)-dihydroorotate + Ubiquinone-8 → Orotate + Ubiquinol-8 | cytoplasm | 1.3.5.2 | ERR1203939.contigs.RAST.CDS.138 and ERR1203939.contigs.RAST.CDS.139 | -
Orotidine-5-phosphate pyrophosphate phosphoribosyltransferase | Orotate + 5-Phospho-alpha-D-ribose 1-diphosphate → Orotidine 5-phosphate + Diphosphate | cytoplasm | 2.4.2.10 | ERR1203939.contigs.RAST.CDS.141 | -
Orotidine-5-Phosphate Decarboxylase | H+ + Orotidine 5-phosphate → CO2 + UMP | cytoplasm | 4.1.1.23 | ERR1203939.contigs.RAST.CDS.137 | -
dihydroorotic acid (menaquinone-8) | (S)-dihydroorotate + Menaquinone 8 → Menaquinol 8 + Orotate | cytoplasm | 1.3.5.2 | ERR1203939.contigs.RAST.CDS.138 and ERR1203939.contigs.RAST.CDS.139 | -
Uridine Kinase (ATP:Uridine) | ATP + Uridine → ADP + H+ + UMP | cytoplasm | 2.7.1.213, 2.7.1.48 | ERR1203939.contigs.RAST.CDS.3605 | -
uridine kinase (GTP:Uridine) | GTP + Uridine → GDP + H+ + UMP | cytoplasm | 2.7.1.48 | ERR1203939.contigs.RAST.CDS.3605 | -
uridine kinase (ITP:Uridine) | ITP(3-) + Uridine → H+ + IDP(3-) + UMP | cytoplasm | 2.7.1.48 | ERR1203939.contigs.RAST.CDS.3605 | -
yUMP synthetase | alpha-D-Ribose 5-phosphate + uracil ⇌ H2O + Pseudouridine 5-phosphate | cytoplasm | 4.2.1.70 | (ERR1203939.contigs.RAST.CDS.3916 and (ERR1203939.contigs.RAST.CDS.1260 or ERR1203939.contigs.RAST.CDS.658 or ERR1203939.contigs.RAST.CDS.1302)) or unknown genes and (ERR1203939.contigs.RAST.CDS.1377 or ERR1203939.contigs.RAST.CDS.3819) and ERR1203939.contigs.RAST.CDS.3862 and ERR1203939.contigs.RAST.CDS.3857) | -

Subsystem: Pyrimidine synthesis